D-Alanine metabolism in Shigella sonnei 53G
Subsystem of Path2Models BMID000000140476, a genome-scale metabolic model of Shigella sonnei 53G. It holds 2 reactions and 4 genes.
The model assigns no subsystems; reactions are grouped by the KEGG pathway of their KEGG reaction, so a group may be only a fragment of its pathway. Arrows are two-way because the pipeline did not curate directions.

- H(+) + D-alanyl-D-alanine + ADP + phosphate <=> 2 D-alanine zwitterion + ATP in the intracellular. D-alanine:D-alanine ligase (ADP-forming) (EC 6.3.2.4), encoded by SSON53_00525 or SSON53_01915.
- D-alanine zwitterion <=> L-alanine zwitterion in the intracellular. alanine racemase (EC 5.1.1.1), encoded by SSON53_06340 or SSON53_24470.